AGORA2 Staphylococcus sp HGB0015: Cholesterol metabolism
Organism: Staphylococcus sp HGB0015
3 reactions and 2 genes.

1. Dimethylallyltranstransferase (DMATT), EC 2.5.1.1
   Dimethylallyl diphosphate + Isopentenyl diphosphate -> Geranyl diphosphate + Diphosphate  (cytosol)

2. Geranyltranstransferase (GRTT), EC 2.5.1.10
   Geranyl diphosphate + Isopentenyl diphosphate -> Farnesyl diphosphate + Diphosphate  (cytosol)
   Genes: HMPREF1208_RS04405

3. Farnesyltranstransferase (Trans, Trans, Cis-Geranylgeranyl Diphosphate-Generating) (FT), EC 2.5.1.-
   Farnesyl diphosphate + Isopentenyl diphosphate -> Diphosphate + trans,trans,cis-Geranylgeranyl diphosphate  (cytosol)
   Genes: HMPREF1208_RS03215